One subsystem of AGORA2 Mycobacterium avium subsp paratuberculosis K 10, a genome-scale metabolic model of Mycobacterium avium subsp paratuberculosis K 10, version 2.01: 4 reactions and 11 genes.
Reactions are grouped by the subsystem they have in other AGORA2 strains.

reaction | equation | compartment | EC | gene rule | PMID
2-Oxo-2,5-dihydrofuran-5-acetate delta3-delat2-isomerase | Muconolactone ⇌ 5-Oxo-4,5-dihydrofuran-2-acetate | cytoplasm | 5.3.3.4 | MAP_RS10820 | -
protocatechuate 3,4-dioxygenase | Protocatechuate + O2 → 3-Carboxy-cis,cis-muconate + 2 H+ | cytoplasm | 1.13.11.3 | MAP_RS13910 or MAP_RS13915 | -
2-Carboxy-2,5-dihydro-5-oxofuran-2-acetate lyase (decyclizing) | 2-Carboxy-2,5-dihydro-5-oxofuran-2-acetate ⇌ 3-Carboxy-cis,cis-muconate + H+ | cytoplasm | 5.5.1.2 | MAP_RS13905 | -
4-carboxymuconolactone decarboxylase | 2-Carboxy-2,5-dihydro-5-oxofuran-2-acetate + H+ → 5-Oxo-4,5-dihydrofuran-2-acetate + CO2 | cytoplasm | 4.1.1.44 | WP_003876001.1 or MAP_RS03810 or WP_003872991.1 or WP_003879295.1 or MAP_RS14220 or WP_009974886.1 or WP_003877736.1 | -

Genes: MAP_RS10820, MAP_RS13910, MAP_RS13915, WP_003876001.1, MAP_RS03810, WP_003872991.1, WP_003879295.1, MAP_RS14220, WP_009974886.1, WP_003877736.1, MAP_RS13905

Subsystem: Benzoate degradation